Pantothenate and CoA biosynthesis in Neisseria meningitidis MC58
Subsystem of Neisseria meningitidis MC58 (ModelSEED/ProjectNotebooks), a genome-scale metabolic model of Neisseria meningitidis MC58. It holds 12 reactions and 10 genes.
The model file names no subsystems; reactions are grouped by the subsystem or pathway that their identifiers have in BiGG, VMH, KEGG or MetaCyc, so a group may be only a fragment of its pathway.

- ATP + PAN <=> ADP + 4-phosphopantothenate in the cytosol. ATP:pantothenate 4'-phosphotransferase (EC 2.7.1.33), encoded by peg_1999.
- L-Cysteine + ATP + 4-phosphopantothenate => (R)-4'-Phosphopantothenoyl-L-cysteine + PPi + AMP in the cytosol. (R)-4'-Phosphopantothenate:L-cysteine ligase (EC 6.3.2.5, 6.3.2.51), encoded by peg_1597.
- (R)-4'-Phosphopantothenoyl-L-cysteine + H+ => Phosphopantetheine + CO2 in the cytosol. N-[(R)-4'-Phosphopantothenoyl]-L-cysteine carboxy-lyase (EC 4.1.1.36), encoded by peg_1597.
- H2O + ACP <=> apo-ACP + Phosphopantetheine in the cytosol. [Acyl-carrier-protein] 4'-pantetheine-phosphohydrolase (EC 3.1.4.14), encoded by GAP.
- ATP + Phosphopantetheine <=> Dephospho-CoA + PPi in the cytosol. ATP:pantetheine-4'-phosphate adenylyltransferase (EC 2.7.7.3), encoded by peg_1945.
- ATP + Dephospho-CoA => ADP + CoA in the cytosol. ATP:dephospho-CoA 3'-phosphotransferase (EC 2.7.1.24), encoded by peg_314.
- apo-ACP + CoA <=> Adenosine 3-5-bisphosphate + ACP in the cytosol. CoA:apo-[acyl-carrier-protein] pantetheinephosphotransferase (EC 2.7.8.-, 2.7.8.7), encoded by peg_433.
- L-Cysteine + CTP + 4-phosphopantothenate => (R)-4'-Phosphopantothenoyl-L-cysteine + CMP + PPi in the cytosol. phosphopantothenate-cysteine ligase (EC 6.3.2.5), encoded by peg_1597.
- ALCTT + NADPH + H+ <=> 2,3-Dihydroxy-isovalerate + NADP in the cytosol. 2,3-Dihydroxy-3-methylbutanoate:NADP+ oxidoreductase (isomerizing) (EC 1.1.1.86), encoded by peg_1514.
- 2,3-Dihydroxy-isovalerate => 3-Methyl-2-oxobutanoate + H2O in the cytosol. 2,3-Dihydroxy-3-methylbutanoate hydro-lyase (EC 4.2.1.9), encoded by peg_1112 or peg_1148.
- 3-Methyl-2-oxobutanoate + H2O + 5-10-Methylenetetrahydrofolate <=> 2-Dehydropantoate + Tetrahydrofolate in the cytosol. 5,10-Methylenetetrahydrofolate:3-methyl-2-oxobutanoate (EC 2.1.2.11), encoded by peg_845.
- Pantoate + NADP <=> 2-Dehydropantoate + NADPH + H+ in the cytosol. (R)-Pantoate:NADP+ 2-oxidoreductase (EC 1.1.1.169), encoded by peg_1514.